Pathway: Ascorbate and aldarate metabolism - Xanthomonas oryzae pv. oryzae MAFF 311018
KEGG pathway xom00053
Organism: Xanthomonas oryzae pv. oryzae MAFF 311018 (Prokaryotes > Bacteria > other Gammaproteobacteria > Xanthomonas)
Projected from a reference pathway through KEGG orthologs, so not all of it need apply to this organism.
Class: Metabolism > Carbohydrate metabolism

UDP-GlcA/GalA biosynthesis, UDP-Glc => UDP-GlcA => UDP-GalA (module M00999, complete in this genome):
1) UDP-glucose => UDP-glucuronate. UDP-glucose + H2O + 2 NAD+ <=> UDP-glucuronate + 2 NADH + 2 H+ (R00286, EC 1.1.1.22). Catalysed by UDPglucose 6-dehydrogenase: XOO1946.
2) UDP-glucuronate <=> UDP-D-galacturonate (R01385, EC 5.1.3.6). Catalysed by UDP-glucuronate 4-epimerase: XOO0469.

Further reactions:
* L-Gulonate <=> L-Gulono-1,4-lactone. L-Gulono-1,4-lactone + H2O <=> L-Gulonate (R02933, EC 3.1.1.17). Catalysed by gluconolactonase: XOO4033.
* L-Galactose => L-Galactono-1,4-lactone. L-Galactose + NAD+ <=> L-Galactono-1,4-lactone + NADH + H+ (R07675, EC 1.1.1.122). Catalysed by D-threo-aldose 1-dehydrogenase: XOO4276.
* D-Glucuronolactone <=> D-Glucarate. D-Glucuronolactone + NAD+ + 2 H2O <=> D-Glucarate + NADH + H+ (R02957, EC 1.2.1.3). Catalysed by aldehyde dehydrogenase (NAD+): XOO3521.
* 2,5-Dioxopentanoate <=> 2-Oxoglutarate. 2,5-Dioxopentanoate + NADP+ + H2O <=> 2-Oxoglutarate + NADPH + H+ (R00264, EC 1.2.1.26, 1.2.1.3). Catalysed by aldehyde dehydrogenase (NAD+): XOO3521; 2,5-dioxopentanoate dehydrogenase: XOO2978.
* L-Arabinono-1,4-lactone <=> L-Arabinonate. L-Arabinono-1,4-lactone + H2O <=> L-Arabinonate (R02526, EC 3.1.1.15). Catalysed by L-arabinonolactonase: XOO2770.

Modules complete in this genome:
* UDP-GlcA/GalA biosynthesis, UDP-Glc => UDP-GlcA => UDP-GalA (M00999)
